Pyrimidine synthesis in Escherichia coli MP020980 1
Subsystem of AGORA2 Escherichia coli MP020980 1, a genome-scale metabolic model of Escherichia coli MP020980 1, version 2.01. It holds 23 reactions and 22 genes.

reaction | equation | compartment | EC | gene rule | PMID
Carbamoyl-Phosphate Synthase (Glutamine-Hydrolysing) | 2 ATP + L-glutamine + H2O + Bicarbonate => 2 ADP + Carbamoyl phosphate + L-glutamate + 2 H+ + phosphate | cytosol | 6.3.5.5 | 1125638.3.516_4.peg or 1125638.3.517_1.peg | -
aspartate carbamoyltransferase | L-aspartate + Carbamoyl phosphate => N-Carbamoyl-L-aspartate + H+ + phosphate | cytosol | 2.1.3.2 | 1125638.3.5340_5.peg | -
Dihydroorotase | (S)-dihydroorotate + H2O <=> N-Carbamoyl-L-aspartate + H+ | cytosol | 3.5.2.3 | 1125638.3.1654_6.peg | -
CTP Synthase (Glutamine) | ATP + L-glutamine + H2O + UTP => ADP + CTP + L-glutamate + 2 H+ + phosphate | cytosol | 6.3.4.2 | 1125638.3.3480_19.peg | -
dihydoorotic acid dehydrogenase (quinone8) | (S)-dihydroorotate + Ubiquinone-8 => Orotate + Ubiquinol-8 | cytosol | 1.3.5.2 | 1125638.3.1470_12.peg | -
Orotidine-5-phosphate pyrophosphate phosphoribosyltransferase | Orotate + 5-Phospho-alpha-D-ribose 1-diphosphate => Orotidine 5-phosphate + Diphosphate | cytosol | 2.4.2.10 | 1125638.3.4682_13.peg | -
Orotidine-5-Phosphate Decarboxylase | H+ + Orotidine 5-phosphate => CO2 + UMP | cytosol | 4.1.1.23 | 1125638.3.1966_14.peg | -
dihydroorotic acid (menaquinone-8) | (S)-dihydroorotate + Menaquinone 8 => Menaquinol 8 + Orotate | cytosol | 1.3.5.2 | 1125638.3.1470_12.peg | -
Uridine Kinase (ATP:Uridine) | ATP + Uridine => ADP + H+ + UMP | cytosol | 2.7.1.213, 2.7.1.48 | ECMP0209801_RS13940 or WP_001295424.1 or (WP_000808376.1 or ECMP0209801_RS17850) | -
cytidine kinase (dCTP:Cytidine) | Cytidine + dCTP => CMP + dCDP + H+ | cytosol | 2.7.1.48 | ECMP0209801_RS13940 or (WP_000808376.1 or ECMP0209801_RS17850) | -
cytidine kinase (dUTP:Cytidine) | Cytidine + dUTP => CMP + dUDP + H+ | cytosol | 2.7.1.48 | ECMP0209801_RS13940 or (WP_000808376.1 or ECMP0209801_RS17850) | -
cytidine kinase (dATP:Cytidine) | Cytidine + dATP => CMP + dADP + H+ | cytosol | 2.7.1.48 | ECMP0209801_RS13940 or (WP_000808376.1 or ECMP0209801_RS17850) | -
cytidine kinase (dGTP:Cytidine) | Cytidine + dGTP => CMP + dGDP + H+ | cytosol | 2.7.1.48 | ECMP0209801_RS13940 or (ECMP0209801_RS17850 or WP_000808376.1) | -
cytidine kinase (dTTP:Cytidine) | Cytidine + dTTP => CMP + dTDP + H+ | cytosol | 2.7.1.48 | ECMP0209801_RS13940 or (WP_000808376.1 or ECMP0209801_RS17850) | -
uridine kinase (GTP:Uridine) | GTP + Uridine => GDP + H+ + UMP | cytosol | 2.7.1.48 | ECMP0209801_RS13940 or WP_001295424.1 or (WP_000808376.1 or ECMP0209801_RS17850) | -
uridine kinase (ITP:Uridine) | ITP(3-) + Uridine => H+ + IDP(3-) + UMP | cytosol | 2.7.1.48 | ECMP0209801_RS13940 or WP_001295424.1 or (ECMP0209801_RS17850 or WP_000808376.1) | -
uridine kinase (UTP:Uridine) | Uridine + UTP => H+ + UDP + UMP | cytosol | 2.7.1.48 | ECMP0209801_RS13940 or (ECMP0209801_RS17850 or WP_000808376.1) | -
uridine kinase (dCTP:Uridine) | dCTP + Uridine => dCDP + H+ + UMP | cytosol | 2.7.1.48 | ECMP0209801_RS13940 or (ECMP0209801_RS17850 or WP_000808376.1) | -
uridine kinase (dUTP:Uridine) | dUTP + Uridine => dUDP + H+ + UMP | cytosol | 2.7.1.48 | ECMP0209801_RS13940 or (ECMP0209801_RS17850 or WP_000808376.1) | -
uridine kinase (dATP:Uridine) | dATP + Uridine => dADP + H+ + UMP | cytosol | 2.7.1.48 | ECMP0209801_RS13940 or (WP_000808376.1 or ECMP0209801_RS17850) | -
uridine kinase (dGTP:Uridine) | dGTP + Uridine => dGDP + H+ + UMP | cytosol | 2.7.1.48 | ECMP0209801_RS13940 or (WP_000808376.1 or ECMP0209801_RS17850) | -
uridine kinase (dTTP:Uridine) | dTTP + Uridine => dTDP + H+ + UMP | cytosol | 2.7.1.48 | ECMP0209801_RS13940 or (WP_000808376.1 or ECMP0209801_RS17850) | -
yUMP synthetase | alpha-D-Ribose 5-phosphate + uracil <=> H2O + Pseudouridine 5-phosphate | cytosol | 4.2.1.70 | (ECMP0209801_RS15200 and ECMP0209801_RS20365) or ((ECMP0209801_RS16950 or WP_000079112.1) and ECMP0209801_RS09075 and ECMP0209801_RS09960 and ECMP0209801_RS14540 and (ECMP0209801_RS08585 or WP_000846343.1) and ECMP0209801_RS02915) | -